Path2Models BMID000000140896: Lysine degradation
Organism: Streptococcus pneumoniae serotype A19 (strain TCH8431)
4 reactions and 2 genes.
The model assigns no subsystems; reactions are grouped by the KEGG pathway of their KEGG reaction, so a group may be only a fragment of its pathway. Arrows are two-way because the pipeline did not curate directions.

1. N6-(L-1,3-Dicarboxypropyl)-L-lysine:NAD+ oxidoreductase (L-lysine-forming), EC 1.5.1.7
   H2O + L-saccharopine + NAD(+) ⇌ H(+) + NADH(2-) + 2-oxoglutarate + L-lysinium(1+)  (intracellular)
   Genes: HMPREF0837_11566

2. N6-(L-1,3-Dicarboxypropyl)-L-lysine:NADP+ oxidoreductase (L-lysine-forming), EC 1.5.1.7, 1.5.1.8
   H2O + L-saccharopine + NADP(+) ⇌ H(+) + 2-oxoglutarate + NADPH + L-lysinium(1+)  (intracellular)
   Genes: HMPREF0837_11566

3. N6-(L-1,3-Dicarboxypropyl)-L-lysine:NAD+ oxidoreductase, EC 1.5.1.9
   H2O + L-saccharopine + NAD(+) ⇌ H(+) + NADH(2-) + allysine zwitterion + L-glutamate  (intracellular)
   Genes: MetaCyc_GH2H_1601_MONOMER

4. (S)-3-Hydroxybutanoyl-CoA hydro-lyase, EC 4.2.1.-, 4.2.1.116, 4.2.1.17, 4.2.1.55
   H2O + crotonoyl-CoA(4-) ⇌ (S)-3-hydroxybutanoyl-CoA(4-)  (intracellular)